OptFlux repository model iIT341: Amino Acid Degradation
Organism: Helicobacter pylori 26695
5 reactions and 3 genes.

1. isoleucine transaminase (ILETA), EC 2.6.1.42
   2-Oxoglutarate + L-Isoleucine ⇌ (S)-3-Methyl-2-oxopentanoate + L-Glutamate  (cytosol)
   Genes: HP1468

2. leucine transaminase (LEUTA), EC 2.6.1.6
   2-Oxoglutarate + L-Leucine ⇌ 4-Methyl-2-oxopentanoate + L-Glutamate  (cytosol)
   Genes: HP1468

3. valine transaminase (VALTA), EC 2.6.1.42
   2-Oxoglutarate + L-Valine ⇌ 3-Methyl-2-oxobutanoate + L-Glutamate  (cytosol)
   Genes: HP1468

4. Proline dehydrogenase (PROD2), EC 1.5.99.8
   FAD + L-Proline → 1-Pyrroline-5-carboxylate + FADH2 + H+  (cytosol)
   Genes: HP0056

5. L-threonine deaminase (THRD_L), EC 4.3.1.19
   L-Threonine → 2-Oxobutanoate + Ammonium  (cytosol)
   Genes: HP0132